fatty acid beta-oxidation (peroxisome, yeast) in Phytophthora infestans
Subsystem of 16bestgem Phytophthora infestans, a genome-scale metabolic model of Phytophthora infestans. It holds 3 reactions and 29 genes.

1. 2,3,4-saturated fatty acyl-CoA synthetase (ACYLCOASYN-RXN)
   a 2,3,4-saturated fatty acid + CoA + ATP → a 2,3,4-saturated fatty acyl CoA + diphosphate + AMP  (cytosol)
   Genes: (PITG_11274T0 and PITG_08744T0) or (PITG_01295T0) or (PITG_08744T0) or (PITG_01988T0 and PITG_02000T0) or (PITG_14181T0) or (PITG_01988T0 and PITG_11274T0 and PITG_02000T0 and PITG_08744T0) or (PITG_06566T0 and PITG_11656T0 and PITG_06570T0 and PITG_06574T0 and PITG_11655T0)

2. acyl-CoA oxidase (octadecanoyl-CoA), peroxisomal (RXN-11026)
   a 2,3,4-saturated fatty acyl CoA + dioxygen → a (2E)-2-enoyl-CoA + hydrogen peroxide  (cytosol)
   Genes: (PITG_05485T0 and PITG_05486T0) or (PITG_07953T0) or (PITG_10305T0 and PITG_10443T0 and PITG_10437T0 and PITG_10309T0 and PITG_19252T0 and PITG_10430T0) or (PITG_00080T0) or (PITG_06755T0) or (PITG_10305T0 and PITG_19252T0 and PITG_10309T0) or (PITG_19253T0)

3. 2-methylacetoacetyl-CoA thiolase [misleading] (KETOACYLCOATHIOL-RXN)
   a 2,3,4-saturated 3-oxoacyl-CoA + CoA → a 2,3,4-saturated fatty acyl CoA + acetyl-CoA  (cytosol)
   Genes: (PITG_07953T0) or (PITG_01208T0) or (PITG_07197T0) or (PITG_06693T0) or (PITG_06674T0) or (PITG_06241T0) or (PITG_06674T0 and PITG_01783T0)